KBase model GCF_000355675.1: Glycerophospholipid metabolism
Organism: Thalassolituus oleivorans MIL-1
98 reactions and 17 genes.
The model file names no subsystems; reactions are grouped by the subsystem or pathway that their identifiers have in BiGG, VMH, KEGG or MetaCyc, so a group may be only a fragment of its pathway.

1. Lysophospholipase L1 (2-acylglycerophosphoethanolamine, n-C16:1) (periplasm), EC 3.1.1.5
   H2O + 1-Acyl-sn-glycero-3-phosphoethanolamine hexadec-9-enoyl <-> H+ + Glycerophosphoethanolamine + hexadecenoate  (cytosol)
   Genes: TOL_RS17470

2. Lysophospholipase L2 (2-acylglycerophosphoethanolamine, n-C12:0), EC 3.1.1.5
   H2O + 2-Acyl-sn-glycero-3-phosphoethanolamine dodecanoyl <-> H+ + Glycerophosphoethanolamine + ddca  (cytosol)
   Genes: TOL_RS17470

3. Lysophospholipase L1 (2-acylglycerophosphoethanolamine, n-C18:1) (periplasm), EC 3.1.1.5
   H2O + L-2-Lysophosphatidylethanolamine <-> H+ + Glycerophosphoethanolamine + octadecenoate  (cytosol)
   Genes: TOL_RS17470

4. Lysophospholipase L2 (2-acylglycerophosphoethanolamine, n-C16:0), EC 3.1.1.5
   H2O + 2-Acyl-sn-glycero-3-phosphoethanolamine (n-C16:0) <-> H+ + Palmitate + Glycerophosphoethanolamine  (cytosol)
   Genes: TOL_RS17470

5. Lysophospholipase L1 (2-acylglycerophosphotidate, n-C16:0) (periplasm), EC 3.1.1.5
   H2O + 1-hexadecanoyl-sn-glycerol 3-phosphate <-> 2 H+ + Glycerol-3-phosphate + Palmitate  (cytosol)
   Genes: TOL_RS17470

6. Lysophospholipase L2 (2-acylglycerophosphotidate, n-C12:0), EC 3.1.1.5
   H2O + 2-dodecanoyl-sn-glycerol 3-phosphate <-> 2 H+ + Glycerol-3-phosphate + ddca  (cytosol)
   Genes: TOL_RS17470

7. Lysophospholipase L1 (2-acylglycerophosphotidate, n-C12:0) (periplasm), EC 3.1.1.5
   H2O + 1-dodecanoyl-sn-glycerol 3-phosphate <-> H+ + Glycerol-3-phosphate + ddca  (cytosol)
   Genes: TOL_RS17470

8. Lysophospholipase L2 (2-acylglycerophosphotidate, n-C18:1), EC 3.1.1.5
   H2O + 2-octadec-11-enoyl-sn-glycerol 3-phosphate <-> 2 H+ + Glycerol-3-phosphate + octadecenoate  (cytosol)
   Genes: TOL_RS17470

9. Lysophospholipase L1 (2-acylglycerophosphotidate, n-C18:1) (periplasm), EC 3.1.1.5
   H2O + 1-octadec-11-enoyl-sn-glycerol 3-phosphate <-> 2 H+ + Glycerol-3-phosphate + octadecenoate  (cytosol)
   Genes: TOL_RS17470

10. sn-Glycerol-3-phosphate:NADP+ 2-oxidoreductase, EC 1.1.1.94
   NADP + Glycerol-3-phosphate <-> NADPH + H+ + Glycerone-phosphate  (cytosol)
   Genes: TOL_RS08800
   KEGG R00844

11. sn-Glycerol-3-phosphate:NAD+ 2-oxidoreductase, EC 1.1.1.8, 1.1.1.94
   NAD + Glycerol-3-phosphate <-> NADH + H+ + Glycerone-phosphate  (cytosol)
   Genes: TOL_RS08800
   KEGG R00842

12. sn-Glycerol-3-phosphate:(acceptor) 2-oxidoreductase, EC 1.1.5.3, 1.1.99.5
   FAD + H+ + Glycerol-3-phosphate <-> Glycerone-phosphate + FADH2  (cytosol)
   Genes: TOL_RS07155
   KEGG R00848

13. glycerol-3-phosphate acyltransferase (C18:0), EC 2.3.1.15
   H+ + Glycerol-3-phosphate + Octadecanoyl-ACP -> ACP + 1-octadecanoyl-sn-glycerol 3-phosphate  (cytosol)
   Genes: plsB or plsX

14. Lysophospholipase L1 (2-acylglycerophosphotidate, n-C18:0) (periplasm), EC 3.1.1.5
   H2O + 1-octadecanoyl-sn-glycerol 3-phosphate <-> H+ + Glycerol-3-phosphate + ocdca  (cytosol)
   Genes: TOL_RS17470

15. Phosphatidylglycerol synthase (n-C16:0), EC 2.7.8.5
   Glycerol-3-phosphate + CDP-1,2-dihexadecanoylglycerol <-> CMP + Phosphatidylglycerophosphate dihexadecanoyl  (cytosol)
   Genes: pgsA

16. phosphatidylglycerol phosphate phosphatase (n-C16:0), EC 3.1.3.27
   H2O + Phosphatidylglycerophosphate dihexadecanoyl -> Phosphate + H+ + Phosphatidylglycerol dihexadecanoyl  (cytosol)
   Genes: TOL_RS15490

17. Phosphatidylglycerol synthase (n-C18:1), EC 2.7.8.5
   Glycerol-3-phosphate + CDP-1,2-dioctadec-11-enoylglycerol <-> CMP + Phosphatidylglycerophosphate dioctadec-11-enoyl  (cytosol)
   Genes: pgsA

18. phosphatidylglycerol phosphate phosphatase (n-C18:1), EC 3.1.3.27
   H2O + Phosphatidylglycerophosphate dioctadec-11-enoyl -> Phosphate + H+ + Phosphatidylglycerol dioctadec-11-enoyl  (cytosol)
   Genes: TOL_RS15490

19. Lysophospholipase L2 (2-acylglycerophosphotidate, n-C18:0), EC 3.1.1.5
   H2O + 2-octadecanoyl-sn-glycerol 3-phosphate <-> 2 H+ + Glycerol-3-phosphate + ocdca  (cytosol)
   Genes: TOL_RS17470

20. Lysophospholipase L2 (2-acylglycerophosphotidate, n-C16:1), EC 3.1.1.5
   H2O + 2-hexadec-9-enoyl-sn-glycerol 3-phosphate <-> 2 H+ + Glycerol-3-phosphate + hexadecenoate  (cytosol)
   Genes: TOL_RS17470

21. glycerol-3-phosphate acyltransferase (C12:0), EC 2.3.1.15
   Glycerol-3-phosphate + Dodecanoyl-ACP -> ACP + 1-dodecanoyl-sn-glycerol 3-phosphate  (cytosol)
   Genes: plsB or plsX

22. 1-tetradecanoyl-sn-glycerol 3-phosphate O-acyltransferase (n-C12:0), EC 2.3.1.51
   H+ + Dodecanoyl-ACP + 1-dodecanoyl-sn-glycerol 3-phosphate -> ACP + 1,2-didodecanoyl-sn-glycerol 3-phosphate  (cytosol)
   Genes: TOL_RS17170 and TOL_RS09475 and TOL_RS00085

23. CDP-diacylglycerol synthetase (n-C12:0), EC 2.7.7.41
   CTP + 1,2-didodecanoyl-sn-glycerol 3-phosphate <-> PPi + H+ + CDP-1,2-didodecanoylglycerol  (cytosol)
   Genes: TOL_RS11780

24. Phosphatidylserine syntase (n-C12:0), EC 2.7.8.8
   L-Serine + CDP-1,2-didodecanoylglycerol -> CMP + 2 H+ + phosphatidylserine didodecanoyl  (cytosol)
   Genes: pssA

25. Phosphatidylserine decarboxylase (n-C12:0), EC 4.1.1.65
   2 H+ + phosphatidylserine didodecanoyl <-> CO2 + phosphatidylethanolamine didodecanoyl  (cytosol)
   Genes: asd

26. Phosphatidylglycerol synthase (n-C12:0), EC 2.7.8.5
   Glycerol-3-phosphate + CDP-1,2-didodecanoylglycerol <-> CMP + Phosphatidylglycerophosphate didodecanoyl  (cytosol)
   Genes: pgsA

27. phosphatidylglycerol phosphate phosphatase (n-C14:0), EC 3.1.3.27
   H2O + Phosphatidylglycerophosphate didodecanoyl -> Phosphate + H+ + Phosphatidylglycerol didodecanoyl  (cytosol)
   Genes: TOL_RS15490

28. Phosphatidylglycerol synthase (n-C18:0), EC 2.7.8.5
   Glycerol-3-phosphate + CDP-1,2-dioctadecanoylglycerol <-> CMP + Phosphatidylglycerophosphate dioctadecanoyl  (cytosol)
   Genes: pgsA

29. phosphatidylglycerol phosphate phosphatase (n-C18:0), EC 3.1.3.27
   H2O + Phosphatidylglycerophosphate dioctadecanoyl -> Phosphate + H+ + Phosphatidylglycerol dioctadecanoyl  (cytosol)
   Genes: TOL_RS15490

30. Lysophospholipase L2 (2-acylglycerophosphotidate, n-C16:0), EC 3.1.1.5
   H2O + 2-hexadecanoyl-sn-glycerol 3-phosphate <-> 2 H+ + Glycerol-3-phosphate + Palmitate  (cytosol)
   Genes: TOL_RS17470

31. glycerol-3-phosphate acyltransferase (C14:0), EC 2.3.1.15
   Glycerol-3-phosphate + Myristoyl-ACP -> ACP + 1-tetradecanoyl-sn-glycerol 3-phosphate  (cytosol)
   Genes: plsB or plsX

32. 1-tetradecanoyl-sn-glycerol 3-phosphate O-acyltransferase (n-C14:0), EC 2.3.1.51
   H+ + Myristoyl-ACP + 1-tetradecanoyl-sn-glycerol 3-phosphate -> ACP + 1,2-ditetradecanoyl-sn-glycerol 3-phosphate  (cytosol)
   Genes: TOL_RS17170 and TOL_RS09475 and TOL_RS00085

33. CDP-diacylglycerol synthetase (n-C14:0), EC 2.7.7.41
   CTP + 1,2-ditetradecanoyl-sn-glycerol 3-phosphate <-> PPi + H+ + CDP-1,2-ditetradecanoylglycerol  (cytosol)
   Genes: TOL_RS11780

34. Phosphatidylserine syntase (n-C14:0), EC 2.7.8.8
   L-Serine + CDP-1,2-ditetradecanoylglycerol -> CMP + 2 H+ + phosphatidylserine ditetradecanoyl  (cytosol)
   Genes: pssA

35. Phosphatidylserine decarboxylase (n-C14:0), EC 4.1.1.65
   2 H+ + phosphatidylserine ditetradecanoyl <-> CO2 + phosphatidylethanolamine ditetradecanoyl  (cytosol)
   Genes: asd

36. Phosphatidylglycerol synthase (n-C14:0), EC 2.7.8.5
   Glycerol-3-phosphate + CDP-1,2-ditetradecanoylglycerol <-> CMP + Phosphatidylglycerophosphate ditetradecanoyl  (cytosol)
   Genes: pgsA

37. phosphatidylglycerol phosphate phosphatase (n-C14:0), EC 3.1.3.27
   H2O + Phosphatidylglycerophosphate ditetradecanoyl -> Phosphate + H+ + Phosphatidylglycerol ditetradecanoyl  (cytosol)
   Genes: TOL_RS15490

38. Lysophospholipase L1 (2-acylglycerophosphotidate, n-C14:0) (periplasm), EC 3.1.1.5
   H2O + 1-tetradecanoyl-sn-glycerol 3-phosphate <-> H+ + Glycerol-3-phosphate + Myristic acid  (cytosol)
   Genes: TOL_RS17470

39. glycerol-3-phosphate acyltransferase (C18:1), EC 2.3.1.15
   2 H+ + Glycerol-3-phosphate + Octadecenoyl-ACP -> ACP + 1-octadec-11-enoyl-sn-glycerol 3-phosphate  (cytosol)
   Genes: plsB or plsX

40. 1-octadec-7-enoyl-sn-glycerol 3-phosphate O-acyltransferase (n-C18:1), EC 2.3.1.51
   H+ + Octadecenoyl-ACP + 1-octadec-11-enoyl-sn-glycerol 3-phosphate -> ACP + 1,2-dioctadec-11-enoyl-sn-glycerol 3-phosphate  (cytosol)
   Genes: TOL_RS17170 and TOL_RS09475 and TOL_RS00085

41. CDP-diacylglycerol synthetase (n-C18:1), EC 2.7.7.41
   CTP + 1,2-dioctadec-11-enoyl-sn-glycerol 3-phosphate <-> PPi + H+ + CDP-1,2-dioctadec-11-enoylglycerol  (cytosol)
   Genes: TOL_RS11780

42. Phosphatidylserine syntase (n-C18:1), EC 2.7.8.8
   L-Serine + CDP-1,2-dioctadec-11-enoylglycerol -> CMP + 2 H+ + phosphatidylserine dioctadec-11-enoyl  (cytosol)
   Genes: pssA

43. Phosphatidylserine decarboxylase (n-C18:1), EC 4.1.1.65
   2 H+ + phosphatidylserine dioctadec-11-enoyl <-> CO2 + phosphatidylethanolamine dioctadec-11-enoyl  (cytosol)
   Genes: asd

44. Phosphatidylglycerol synthase (n-C14:1), EC 2.7.8.5
   Glycerol-3-phosphate + CDP-1,2-ditetradec-7-enoylglycerol <-> CMP + Phosphatidylglycerophosphate ditetradec-7-enoyl  (cytosol)
   Genes: pgsA

45. phosphatidylglycerol phosphate phosphatase (n-C14:1), EC 3.1.3.27
   H2O + Phosphatidylglycerophosphate ditetradec-7-enoyl -> Phosphate + H+ + Phosphatidylglycerol ditetradec-7-enoyl  (cytosol)
   Genes: TOL_RS15490

46. Lysophospholipase L2 (2-acylglycerophosphotidate, n-C14:0), EC 3.1.1.5
   H2O + 2-tetradecanoyl-sn-glycerol 3-phosphate <-> 2 H+ + Glycerol-3-phosphate + Myristic acid  (cytosol)
   Genes: TOL_RS17470

47. glycerol-3-phosphate acyltransferase (C14:1), EC 2.3.1.15
   2 H+ + Glycerol-3-phosphate + Tetradecenoyl-ACP -> ACP + 1-tetradec-7-enoyl-sn-glycerol 3-phosphate  (cytosol)
   Genes: plsB or plsX

48. Lysophospholipase L1 (2-acylglycerophosphotidate, n-C14:1) (periplasm), EC 3.1.1.5
   H2O + 1-tetradec-7-enoyl-sn-glycerol 3-phosphate -> 2 H+ + Glycerol-3-phosphate + tetradecenoate  (cytosol)
   Genes: TOL_RS17470

49. glycerol-3-phosphate acyltransferase (C16:1), EC 2.3.1.15
   2 H+ + Glycerol-3-phosphate + Hexadecenoyl-ACP -> ACP + 1-hexadec-9-enoyl-sn-glycerol 3-phosphate  (cytosol)
   Genes: plsB or plsX

50. 1-hexadec-7-enoyl-sn-glycerol 3-phosphate O-acyltransferase (n-C16:1), EC 2.3.1.51
   H+ + Hexadecenoyl-ACP + 1-hexadec-9-enoyl-sn-glycerol 3-phosphate -> ACP + 1,2-dihexadec-9-enoyl-sn-glycerol 3-phosphate  (cytosol)
   Genes: TOL_RS17170 and TOL_RS09475 and TOL_RS00085

51. CDP-diacylglycerol synthetase (n-C16:1), EC 2.7.7.41
   CTP + 1,2-dihexadec-9-enoyl-sn-glycerol 3-phosphate <-> PPi + H+ + CDP-1,2-dihexadec-9-enoylglycerol  (cytosol)
   Genes: TOL_RS11780

52. Phosphatidylserine syntase (n-C16:1), EC 2.7.8.8
   L-Serine + CDP-1,2-dihexadec-9-enoylglycerol -> CMP + 2 H+ + phosphatidylserine dihexadec-9-enoyl  (cytosol)
   Genes: pssA

53. Phosphatidylserine decarboxylase (n-C16:1), EC 4.1.1.65
   2 H+ + phosphatidylserine dihexadec-9-enoyl <-> CO2 + phosphatidylethanolamine dihexadec-9enoyl  (cytosol)
   Genes: asd

54. Phosphatidylglycerol synthase (n-C16:1), EC 2.7.8.5
   Glycerol-3-phosphate + CDP-1,2-dihexadec-9-enoylglycerol <-> CMP + Phosphatidylglycerophosphate dihexadec-9-enoyl  (cytosol)
   Genes: pgsA

55. phosphatidylglycerol phosphate phosphatase (n-C16:1), EC 3.1.3.27
   H2O + Phosphatidylglycerophosphate dihexadec-9-enoyl -> Phosphate + H+ + Phosphatidylglycerol dihexadec-9-enoyl  (cytosol)
   Genes: TOL_RS15490

56. Lysophospholipase L1 (2-acylglycerophosphotidate, n-C16:1) (periplasm), EC 3.1.1.5
   H2O + 1-hexadec-9-enoyl-sn-glycerol 3-phosphate <-> 2 H+ + Glycerol-3-phosphate + hexadecenoate  (cytosol)
   Genes: TOL_RS17470

57. glycerol-3-phosphate acyltransferase (C16:0), EC 2.3.1.15
   2 H+ + Glycerol-3-phosphate + Palmitoyl-ACP -> ACP + 1-hexadecanoyl-sn-glycerol 3-phosphate  (cytosol)
   Genes: plsB or plsX

58. 1-hexadecanoyl-sn-glycerol 3-phosphate O-acyltransferase (n-C16:0), EC 2.3.1.51
   H+ + Palmitoyl-ACP + 1-hexadecanoyl-sn-glycerol 3-phosphate -> ACP + 1,2-dihexadecanoyl-sn-glycerol 3-phosphate  (cytosol)
   Genes: TOL_RS17170 and TOL_RS09475 and TOL_RS00085

59. CDP-diacylglycerol synthetase (n-C16:0), EC 2.7.7.41
   CTP + 1,2-dihexadecanoyl-sn-glycerol 3-phosphate <-> PPi + H+ + CDP-1,2-dihexadecanoylglycerol  (cytosol)
   Genes: TOL_RS11780

60. Phosphatidylserine syntase (n-C16:0), EC 2.7.8.8
   L-Serine + CDP-1,2-dihexadecanoylglycerol -> CMP + 2 H+ + phosphatidylserine dihexadecanoyl  (cytosol)
   Genes: pssA

61. Phosphatidylserine decarboxylase (n-C16:0), EC 4.1.1.65
   2 H+ + phosphatidylserine dihexadecanoyl <-> CO2 + phosphatidylethanolamine dihexadecanoyl  (cytosol)
   Genes: asd

62. Lysophospholipase L1 (2-acylglycerophosphoglycerol, n-C16:1) (periplasm), EC 3.1.1.5
   H2O + 1-Acyl-sn-glycero-3-phosphoglycerol hexadec-9-enoyl <-> H+ + Glycerophosphoglycerol + hexadecenoate  (cytosol)
   Genes: TOL_RS17470

63. Glycerophosphodiester phosphodiesterase (Glycerophosphoglycerol), EC 3.1.4.46
   H2O + Glycerophosphoglycerol -> H+ + Glycerol-3-phosphate + Glycerol  (cytosol)
   Genes: TOL_RS08835 and TOL_RS05670

64. Lysophospholipase L2 (2-acylglycerophosphoglycerol, n-C12:0), EC 3.1.1.5
   H2O + 2-Acyl-sn-glycero-3-phosphoglycerol dodecanoyl <-> H+ + ddca + Glycerophosphoglycerol  (cytosol)
   Genes: TOL_RS17470

65. Lysophospholipase L1 (2-acylglycerophosphoethanolamine, n-C12:0) (periplasm), EC 3.1.1.5
   H2O + 1-Acyl-sn-glycero-3-phosphoethanolamine dodecanoyl <-> H+ + Glycerophosphoethanolamine + ddca  (cytosol)
   Genes: TOL_RS17470

66. Lysophospholipase L2 (2-acylglycerophosphoethanolamine, n-C18:1), EC 3.1.1.5
   H2O + 2-Acyl-sn-glycero-3-phosphoethanolamine octadec-11-enoyl <-> H+ + Glycerophosphoethanolamine + octadecenoate  (cytosol)
   Genes: TOL_RS17470

67. Lysophospholipase L2 (2-acylglycerophosphoethanolamine, n-C14:0), EC 3.1.1.5
   H2O + 2-Acyl-sn-glycero-3-phosphoethanolamine tetradecanoyl <-> H+ + Glycerophosphoethanolamine + Myristic acid  (cytosol)
   Genes: TOL_RS17470

68. Lysophospholipase L2 (2-acylglycerophosphoethanolamine, n-C18:0), EC 3.1.1.5
   H2O + 2-Acyl-sn-glycero-3-phosphoethanolamine (n-C18:0) <-> H+ + Glycerophosphoethanolamine + ocdca  (cytosol)
   Genes: TOL_RS17470

69. Lysophospholipase L1 (2-acylglycerophosphoethanolamine, n-C14:0) (periplasm), EC 3.1.1.5
   H2O + 1-Acyl-sn-glycero-3-phosphoethanolamine tetradecanoyl <-> H+ + Glycerophosphoethanolamine + Myristic acid  (cytosol)
   Genes: TOL_RS17470

70. sn-Glycero-3-phosphoethanolamine glycerophosphohydrolase, EC 3.1.4.2, 3.1.4.46
   H2O + Glycerophosphoethanolamine -> H+ + Glycerol-3-phosphate + Aminoethanol  (cytosol)
   Genes: TOL_RS08835 and TOL_RS05670
   KEGG R01470

71. ethanolamine ammonia-lyase (acetaldehyde-forming), EC 4.3.1.7
   Aminoethanol -> NH3 + Acetaldehyde  (cytosol)
   Genes: TOL_RS12855 or eutC
   KEGG R00749

72. Lysophospholipase L1 (2-acylglycerophosphoethanolamine, n-C16:0) (periplasm), EC 3.1.1.5
   H2O + 1-Acyl-sn-glycero-3-phosphoethanolamine hexadecanoyl <-> H+ + Palmitate + Glycerophosphoethanolamine  (cytosol)
   Genes: TOL_RS17470

73. Lysophospholipase L1 (2-acylglycerophosphoglycerol, n-C16:0) (periplasm), EC 3.1.1.5
   H2O + 1-Acyl-sn-glycero-3-phosphoglycerol hexadecanoyl <-> H+ + Palmitate + Glycerophosphoglycerol  (cytosol)
   Genes: TOL_RS17470

74. Lysophospholipase L2 (2-acylglycerophosphoglycerol, n-C16:0), EC 3.1.1.5
   H2O + 2-Acyl-sn-glycero-3-phosphoglycerol hexadecanoyl <-> H+ + Palmitate + Glycerophosphoglycerol  (cytosol)
   Genes: TOL_RS17470

75. Lysophospholipase L1 (2-acylglycerophosphoglycerol, n-C18:0) (periplasm), EC 3.1.1.5
   H2O + 1-Acyl-sn-glycero-3-phosphoglycerol octadecanoyl <-> H+ + ocdca + Glycerophosphoglycerol  (cytosol)
   Genes: TOL_RS17470

76. Lysophospholipase L2 (2-acylglycerophosphoglycerol, n-C18:0), EC 3.1.1.5
   H2O + 2-Acyl-sn-glycero-3-phosphoglycerol octadecanoyl <-> H+ + ocdca + Glycerophosphoglycerol  (cytosol)
   Genes: TOL_RS17470

77. Lysophospholipase L1 (2-acylglycerophosphoglycerol, n-C14:1) (periplasm), EC 3.1.1.5
   H2O + 1-Acyl-sn-glycero-3-phosphoglycerol tetradec-7-enoyl <-> H+ + Glycerophosphoglycerol + tetradecenoate  (cytosol)
   Genes: TOL_RS17470

78. Lysophospholipase L2 (2-acylglycerophosphoglycerol, n-C14:0), EC 3.1.1.5
   H2O + 2-Acyl-sn-glycero-3-phosphoglycerol tetradecanoyl <-> H+ + Glycerophosphoglycerol + Myristic acid  (cytosol)
   Genes: TOL_RS17470

79. Lysophospholipase L2 (2-acylglycerophosphoglycerol, n-C18:1), EC 3.1.1.5
   H2O + 2-Acyl-sn-glycero-3-phosphoglycerol octadec-11-enoyl <-> H+ + Glycerophosphoglycerol + octadecenoate  (cytosol)
   Genes: TOL_RS17470

80. Lysophospholipase L1 (2-acylglycerophosphoglycerol, n-C12:0) (periplasm), EC 3.1.1.5
   H2O + 1-Acyl-sn-glycero-3-phosphoglycerol dodecanoyl <-> H+ + ddca + Glycerophosphoglycerol  (cytosol)
   Genes: TOL_RS17470

81. Lysophospholipase L1 (2-acylglycerophosphoglycerol, n-C14:0) (periplasm), EC 3.1.1.5
   H2O + 1-Acyl-sn-glycero-3-phosphoglycerol tetradecanoyl <-> H+ + Glycerophosphoglycerol + Myristic acid  (cytosol)
   Genes: TOL_RS17470

82. Lysophospholipase L1 (2-acylglycerophosphoglycerol, n-C18:1) (periplasm), EC 3.1.1.5
   H2O + 1-Acyl-sn-glycero-3-phosphoglycerol octadec-11-enoyl <-> H+ + Glycerophosphoglycerol + octadecenoate  (cytosol)
   Genes: TOL_RS17470

83. Lysophospholipase L2 (2-acylglycerophosphoglycerol, n-C16:1), EC 3.1.1.5
   H2O + 2-Acyl-sn-glycero-3-phosphoglycerol hexadec-9-enoyl <-> H+ + Glycerophosphoglycerol + hexadecenoate  (cytosol)
   Genes: TOL_RS17470

84. Lysophospholipase L2 (2-acylglycerophosphoethanolamine, n-C16:1), EC 3.1.1.5
   H2O + 2-Acyl-sn-glycero-3-phosphoethanolamine hexadec-9-enoyl <-> H+ + Glycerophosphoethanolamine + hexadecenoate  (cytosol)
   Genes: TOL_RS17470

85. Lysophospholipase L1 (2-acylglycerophosphoethanolamine, n-C14:1) (periplasm), EC 3.1.1.5
   H2O + 1-Acyl-sn-glycero-3-phosphoethanolamine tetradec-7-enoyl <-> H+ + Glycerophosphoethanolamine + tetradecenoate  (cytosol)
   Genes: TOL_RS17470

86. 1-tetradec-7-enoyl-sn-glycerol 3-phosphate O-acyltransferase (n-C14:1), EC 2.3.1.51
   H+ + Tetradecenoyl-ACP + 1-tetradec-7-enoyl-sn-glycerol 3-phosphate -> ACP + 1,2-ditetradec-7-enoyl-sn-glycerol 3-phosphate  (cytosol)
   Genes: TOL_RS17170 and TOL_RS09475 and TOL_RS00085

87. CDP-diacylglycerol synthetase (n-C14:1), EC 2.7.7.41
   CTP + 1,2-ditetradec-7-enoyl-sn-glycerol 3-phosphate <-> PPi + H+ + CDP-1,2-ditetradec-7-enoylglycerol  (cytosol)
   Genes: TOL_RS11780

88. Phosphatidylserine syntase (n-C14:1), EC 2.7.8.8
   L-Serine + CDP-1,2-ditetradec-7-enoylglycerol -> CMP + 2 H+ + phosphatidylserine ditetradec-7-enoyl  (cytosol)
   Genes: pssA

89. Phosphatidylserine decarboxylase (n-C14:1), EC 4.1.1.65
   2 H+ + phosphatidylserine ditetradec-7-enoyl <-> CO2 + phosphatidylethanolamine ditetradec-7-enoyl  (cytosol)
   Genes: asd

90. 1-octadecanoyl-sn-glycerol 3-phosphate O-acyltransferase (n-C18:0), EC 2.3.1.51
   2 H+ + Octadecanoyl-ACP + 1-octadecanoyl-sn-glycerol 3-phosphate -> ACP + 1,2-dioctadecanoyl-sn-glycerol 3-phosphate  (cytosol)
   Genes: TOL_RS17170 and TOL_RS09475 and TOL_RS00085

91. CDP-diacylglycerol synthetase (n-C18:0), EC 2.7.7.41
   CTP + 1,2-dioctadecanoyl-sn-glycerol 3-phosphate <-> PPi + H+ + CDP-1,2-dioctadecanoylglycerol  (cytosol)
   Genes: TOL_RS11780

92. Phosphatidylserine syntase (n-C18:0), EC 2.7.8.8
   L-Serine + CDP-1,2-dioctadecanoylglycerol -> CMP + 2 H+ + phosphatidylserine dioctadecanoyl  (cytosol)
   Genes: pssA

93. Phosphatidylserine decarboxylase (n-C18:0), EC 4.1.1.65
   2 H+ + phosphatidylserine dioctadecanoyl <-> CO2 + phosphatidylethanolamine dioctadecanoyl  (cytosol)
   Genes: asd

94. sn-Glycero-3-phosphocholine glycerophosphohydrolase, EC 3.1.4.2, 3.1.4.46
   H2O + Glycerophosphocholine -> H+ + Glycerol-3-phosphate + Choline  (cytosol)
   Genes: TOL_RS08835 and TOL_RS05670
   KEGG R01030

95. Lysophospholipase L2 (2-acylglycerophosphoglycerol, n-C14:1), EC 3.1.1.5
   H2O + 2-Acyl-sn-glycero-3-phosphoglycerol tetradec-7-enoyl -> H+ + Glycerophosphoglycerol + tetradecenoate  (cytosol)
   Genes: TOL_RS17470

96. Lysophospholipase L2 (2-acylglycerophosphoethanolamine, n-C14:1), EC 3.1.1.5
   H2O + 2-Acyl-sn-glycero-3-phosphoethanolamine tetradec-7-enoyl -> H+ + Glycerophosphoethanolamine + tetradecenoate  (cytosol)
   Genes: TOL_RS17470

97. Lysophospholipase L1 (2-acylglycerophosphoethanolamine, n-C18:0) (periplasm), EC 3.1.1.5
   H2O + H+ + L-2-Lysophosphatidylethanolamine -> Glycerophosphoethanolamine + ocdca  (cytosol)
   Genes: TOL_RS17470

98. Lysophospholipase L2 (2-acylglycerophosphotidate, n-C14:1), EC 3.1.1.5
   H2O + 2-tetradec-7-enoyl-sn-glycerol 3-phosphate -> 2 H+ + Glycerol-3-phosphate + tetradecenoate  (cytosol)
   Genes: TOL_RS17470

Genes: TOL_RS17470, TOL_RS17170, TOL_RS09475, TOL_RS00085, TOL_RS12855, eutC, TOL_RS11780, pssA, TOL_RS08835, TOL_RS05670, asd, TOL_RS15490, TOL_RS08800, plsB, plsX, pgsA, TOL_RS07155